One subsystem of Lactobacillus rhamnosus strain Lrh32 (Tjmoutinho/Lactobacillus), a genome-scale metabolic model of Lacticaseibacillus rhamnosus: 3 reactions and 6 genes.
The model file names no subsystems; reactions are grouped by the subsystem or pathway that their identifiers have in BiGG, VMH, KEGG or MetaCyc, so a group may be only a fragment of its pathway.

1. ATP:D-fructose-6-phosphate 1-phosphotransferase, EC 2.7.1.11
   ATP + D-fructose-6-phosphate <-> ADP + H+ + D-fructose-1,6-bisphosphate  (cytosol)
   Genes: 47715_._139_._peg_._901 or 47715_._139_._peg_._183

2. D-Fructose-1,6-bisphosphate 1-phosphohydrolase, EC 3.1.3.11
   H2O + D-fructose-1,6-bisphosphate -> Phosphate + D-fructose-6-phosphate  (cytosol)
   Genes: 47715_._139_._peg_._2484 or 47715_._139_._peg_._184

3. D-fructose-1,6-bisphosphate D-glyceraldehyde-3-phosphate-lyase (glycerone-phosphate-forming), EC 4.1.2.13
   D-fructose-1,6-bisphosphate <-> Glycerone-phosphate + Glyceraldehyde3-phosphate  (cytosol)
   Genes: 47715_._139_._peg_._1329 or 47715_._139_._peg_._2858

Genes: 47715_._139_._peg_._901, 47715_._139_._peg_._183, 47715_._139_._peg_._2484, 47715_._139_._peg_._184, 47715_._139_._peg_._1329, 47715_._139_._peg_._2858

Subsystem: Methane metabolism